One subsystem of 270498.27 (emmamglass/ProbioticsAndWomensHealth), a genome-scale metabolic model of Christensenella hongkongensis: 8 reactions and 11 genes.
The model file names no subsystems; reactions are grouped by the subsystem or pathway that their identifiers have in BiGG, VMH, KEGG or MetaCyc, so a group may be only a fragment of its pathway.
The model names genes by KEGG entries, such as lol:LACOL_1642. These are probably homologs, not this organism's own genes.

reaction | equation | compartment | EC | gene rule | PMID
Hydroxyethylthiazole Kinase | 4-Methyl-5--2-hydroxyethyl-thiazole + ATP ⇌ ADP + H+ + 4-Methyl-5--2-phosphoethyl-thiazole | cytosol | 2.7.1.50 | lol:LACOL_1642 | -
Tmp-Ppase | 4-Methyl-5--2-phosphoethyl-thiazole + 4-Amino-2-methyl-5-diphosphomethylpyrimidine + H+ ⇌ Thiamine phosphate + PPi | cytosol | 2.5.1.3 | cpro:CPRO_15940 or pbk:Back11_63430 or rgn:RGna_06725 | -
Rxnqt-4191.D | H2O + Thiamine phosphate → Phosphate + H+ + Thiamin | cytosol | 3.1.3.-, 3.1.3.100, 3.1.3.2 | llm:llmg_1854 or psuu:Psuf_007680 or cmiu:B1H56_04200 or eav:EH197_17395 | -
Thiamine Pyrophosphokinase | Thiamin + ATP ⇌ AMP + TPP + H+ | cytosol | 2.7.6.2 | cmiu:B1H56_04190 | -
Thiamin Diphosphate Phosphohydrolase | H2O + TPP ⇌ Phosphate + H+ + Thiamine phosphate | cytosol | 3.6.1.15 | psuu:Psuf_007680 or cmiu:B1H56_04200 or eav:EH197_17395 | -
ATP:thiamin-phosphate phosphotransferase | ATP + Thiamine phosphate → ADP + TPP | cytosol | 2.7.4.16 | bkw:BkAM31D_01490 | -
Hydroxymethylpyrimidine Kinase (Phosphorylating) | Toxopyrimidine + ATP ⇌ ADP + H+ + 4-Amino-5-phosphomethyl-2-methylpyrimidine | cytosol | 2.7.1.49 | rgn:RGna_06715 | -
Hydroxymethylpyrimidine Phosphokinase | 4-Amino-5-phosphomethyl-2-methylpyrimidine + ATP ⇌ ADP + 4-Amino-2-methyl-5-diphosphomethylpyrimidine | cytosol | 2.7.4.7 | rgn:RGna_06715 | -

Subsystem: Thiamine metabolism